Escherichia_albertii_Metacyc (JunGeng/Microbiota-D3): L-proline biosynthesis I
Organism: Escherichia albertii
3 reactions and 3 genes.

reaction | equation | compartment | EC | gene rule | PMID
GLUTKIN-RXN: glutamate 5-kinase;gamma-glutamyl kinase | ATP + L-glutamate -> ADP + gamma-L-glutamyl 5-phosphate | system | 2.7.2.11 | WP_044711691.1 | -
GLUTSEMIALDEHYDROG-RXN: glutamate-5-semialdehyde dehydrogenase;gamma-glutamyl phosphate reductase | gamma-L-glutamyl 5-phosphate + NADPH + H+ -> L-glutamate-5-semialdehyde + NADP+ + phosphate | system | 1.2.1.41 | WP_044711688.1 | -
PYRROLINECARBREDUCT-RXN: pyrroline-5-carboxylate reductase;PCA reductase | (S)-1-pyrroline-5-carboxylate + NADH-P-OR-NOP + 2 H+ -> NAD(P)+ + L-proline | system | 1.5.1.2 | WP_010336364.1 | -

Genes: WP_044711688.1, WP_044711691.1, WP_010336364.1